Organism: Saccharomyces cerevisiae
Category: Metabolite Pathway / Metabolic

## Description
The biosynthesis of cardiolipin (CL) begins in the endoplasmic reticulum. Glycerone phosphate interacts with an NADPH resulting in the release of NADP and glycerol 3-phosphate. Glycerol 3-phosphate reacts with glycerol-3-phosphate O-acyltransferase resulting in the release of 1-acyl-sn-glycerol 3-phosphate (lysophosphatidic acid or LysoPA). The resulting compound reacts with an acyl-CoA via lysophosphatidate acyltransferase, resulting in the release of a phosphatidic acid (PA or 1,2-diacyl-sn-glycerol 3-phosphate). Phosphatidic acid is transported to the mitochondrial outer membrane. Once in, it gets transported into the mitochondrial inner membrane. The phosphatidic acid reacts with cytidine triphosphate through a phosphatidate cytidyltransferase resulting in the release of a CDP-diacylglycerol (CDP-DG). The resulting compound reacts with a glycerol 3-phosphate through a CDP-diacylglycerol-glycerol-3-phosphate 3-phosphatidyltransferase resulting in the release of cytidine monophosphate and phosphatidylglycerophosphate (PGP). PGP reacts with phosphatidylglycerophosphatase GEP4 resulting in the release of phosphatidylglycerol (PG). PG reacts with a CDP-DG through a cardiolipin synthase resulting in the release of CL and cytidine monophosphate. Cardiolipin remodelling begins with the removal of an acyl chain to form 1-monolysocardiolipin (1-MLCL) via the lipase Cld1p. This is followed by the enzyme Taz1p transferring an acyl chain from a phospholipid (e.g. phosphatidylcholine) to reform cardiolipin.

## Reactions
1. Hydrogen Ion + Glycerone phosphate + NADPH => NADP + Glycerol 3-phosphate
2. (2E)-Hexadecenoyl-CoA + Glycerol 3-phosphate => Coenzyme A + 1-palmitoylglycerol 3-phosphate; catalyst: Glycerol-3-phosphate O-acyltransferase (GPT2, SCT1)
3. Palmityl-CoA + 1-palmitoylglycerol 3-phosphate => Coenzyme A + PA(14:0/15:1(11Z)); catalyst: oleoyl-CoA: lysophosphatidate acyltransferase (LOA1, ALE1, TGL4, SLC1, TGL5)
4. Transport: PA(14:0/15:1(11Z)) [Mitochondrial Outer Membrane] => PA(14:0/15:1(11Z)) [Inner Membrane]; transporter: Ups1/Mdm35p heterodimer (UPS1, MDM35)
5. Transport: PA(14:0/15:1(11Z)) [Endoplasmic Reticulum] => PA(14:0/15:1(11Z)) [Mitochondrial Outer Membrane]; transporter: ERMES COMPLEX (MMM1, MDM12, MDM10, MDM34)
6. Cytidine triphosphate + PA(14:0/15:1(11Z)) + Hydrogen Ion => CDP-DG(14:0/15:1(11Z)) + Pyrophosphate; catalyst: Phosphatidate cytidylyltransferase (CDS1, TAM41); EC 2.7.7.41
7. CDP-DG(14:0/15:1(11Z)) + Glycerol 3-phosphate => Cytidine monophosphate + PGP(16:0/16:0) + Hydrogen Ion; catalyst: CDP-diacylglycerol--glycerol-3-phosphate 3-phosphatidyltransferase (PGS1); EC 2.7.8.5
8. Water + PGP(16:0/16:0) => PG(16:0/16:0) + Phosphate; catalyst: Phosphatidylglycerophosphatase GEP4, mitochondrial (GEP4); EC 3.1.3.27
9. PG(16:0/16:0) + CDP-DG(15:1(9Z)/28:1(9Z)) => Cytidine monophosphate + CL(14:0/15:1(11Z)/15:1(9Z)/28:1(9Z)) + Hydrogen Ion; catalyst: Cardiolipin synthase (CMP-forming) (CRD1); EC 2.7.8.41
10. CL(14:0/15:1(11Z)/15:1(9Z)/28:1(9Z)) => CL(14:0/15:1(11Z)/15:1(9Z)/28:1(9Z)) (the change is not specified)
11. CL(14:0/15:1(11Z)/15:1(9Z)/28:1(9Z)) => 1-MLCL(0:0/16:0/16:0/16:0); catalyst: lipase Cldp1 (CENPK1137D_3078)
12. 1-MLCL(0:0/16:0/16:0/16:0) => 2-MLCL(16:0/16:0/16:0/0:0)
13. 2-MLCL(16:0/16:0/16:0/0:0) => 2-MLCL(16:0/16:0/16:0/0:0) (the change is not specified)
14. 2-MLCL(16:0/16:0/16:0/0:0) => CL(14:0/15:1(11Z)/15:1(9Z)/28:1(9Z)); catalyst: transacylase Taz1p (CENPK1137D_1833)

## Proteins
Glycerol-3-phosphate O-acyltransferase 2 (GPT2, P36148); Glycerol-3-phosphate O-acyltransferase 1 (SCT1, P32784); acyl-CoA:lyso-phospholipid acyltransferase (ALE1, Q08548); Probable 1-acyl-sn-glycerol-3-phosphate acyltransferase (SLC1, P33333); Lipase 4 (TGL4, P36165); Lysophosphatidic acid:oleoyl-CoA acyltransferase 1 (LOA1, Q06508); Lipase 5 (TGL5, Q12043); CDP-diacylglycerol--glycerol-3-phosphate 3-phosphatidyltransferase (PGS1, P25578); Phosphatidate cytidylyltransferase, mitochondrial (TAM41, P53230); Phosphatidylglycerophosphatase GEP4, mitochondrial (GEP4, P38812); Protein UPS1, mitochondrial (UPS1, Q05776); Mitochondrial distribution and morphology protein 34 (MDM34, P53083); Phosphatidate cytidylyltransferase (CDS1, P38221); Mitochondrial distribution and morphology protein 35 (MDM35, O60200); Maintenance of mitochondrial morphology protein 1 (MMM1, P41800); Mitochondrial distribution and morphology protein 10 (MDM10, P18409); Mitochondrial distribution and morphology protein 12 (MDM12, Q92328); Cardiolipin synthase (CMP-forming) (CRD1, Q07560); lipase Cldp1 (CENPK1137D_3078, N1P9W4); transacylase Taz1p (CENPK1137D_1833, N1NWI7)

## Metabolites
(2E)-Hexadecenoyl-CoA; 1-MLCL(0:0/16:0/16:0/16:0); 1-palmitoylglycerol 3-phosphate; 2-MLCL(16:0/16:0/16:0/0:0); CDP-DG(14:0/15:1(11Z)); CDP-DG(15:1(9Z)/28:1(9Z)); CL(14:0/15:1(11Z)/15:1(9Z)/28:1(9Z)); Coenzyme A; Cytidine monophosphate; Cytidine triphosphate; Glycerol 3-phosphate; Glycerone phosphate; Hydrogen Ion; NADP; NADPH; PA(14:0/15:1(11Z)); PG(16:0/16:0); PGP(16:0/16:0); Palmityl-CoA; Phosphate; Pyrophosphate; Water

## References
PMID 8196651, PMID 7961476, PMID 15210723, PMID 7476212, PMID 8789261, PMID 9169874, PMID 11544256, PMID 8196765, PMID 24374639, PMID 7608137, PMID 1332308, PMID 8972579, PMID 8203164

Pathway: Cardiolipin Biosynthesis CL(14:0/15:1(11Z)/15:1(9Z)/28:1(9Z)) (SMP0007964, PW008822)